Intracellular source/sink in Klebsiella pneumoniae strain KP5649
Subsystem of iYL1228 strain model KP5649, a genome-scale metabolic model of Klebsiella pneumoniae strain KP5649. It holds 2 reactions.

Boundary reactions, cytosol, both ways: DNA; DNA 5-methylcytosine.